One subsystem of Path2Models BMID000000140609, a genome-scale metabolic model of Corynebacterium kroppenstedtii (strain DSM 44385 / CCUG 35717): 3 reactions and 1 gene.
The model assigns no subsystems; reactions are grouped by the KEGG pathway of their KEGG reaction, so a group may be only a fragment of its pathway. Arrows are two-way because the pipeline did not curate directions.

1. acrylamide hydro-lyase, EC 4.2.1.66, 4.2.1.84
   H2O + acrylonitrile ⇌ acrylamide  (intracellular)

2. R05551, EC 3.5.1.4, 3.5.1.49
   H2O + acrylamide ⇌ acrylate + NH4(+)  (intracellular)
   Genes: MetaCyc_GI7D_122_MONOMER

3. Acrylonitrile aminohydrolase, EC 3.5.5.1, 3.5.5.5, 3.5.5.7
   H(+) + 2 H2O + acrylonitrile ⇌ H(+) + acrylate + NH4(+)  (intracellular)

Subsystem: Styrene degradation